A KEGG organism pathway
Organism: Halomonas sp. H5 (Prokaryotes > Bacteria > other Gammaproteobacteria > Halomonas)
Genes are placed on KEGG's reference pathway by orthology. The organism may not use every step.
Only part of this genome's gene assignments is listed here.

Reactions
  L-Aspartate => beta-Alanine. L-Aspartate <=> beta-Alanine + CO2 (R00489, EC 4.1.1.11). Catalysed by aspartate 1-decarboxylase: panD (ACQ1W9_17850).
  Pantetheine 4'-phosphate <=> Dephospho-CoA. Dephospho-CoA + H2O <=> Pantetheine 4'-phosphate + AMP (R03036, EC 3.6.1.9). Catalysed by nucleoside triphosphate diphosphatase: mazG (ACQ1W9_12165).
  Pyruvate => (S)-2-Acetolactate. (S)-2-Acetolactate + CO2 <=> 2 Pyruvate (R00226, EC 2.2.1.6). Catalysed by acetolactate synthase I/III small subunit: ilvN (ACQ1W9_01545).
  (S)-2-Acetolactate => (R)-2,3-Dihydroxy-3-methylbutanoate. (R)-2,3-Dihydroxy-3-methylbutanoate + NADP+ <=> (S)-2-Acetolactate + NADPH + H+ (R04439, EC 1.1.1.86). Catalysed by ketol-acid reductoisomerase: ilvC (ACQ1W9_01555).

This pathway is Pantothenate and CoA biosynthesis - Halomonas sp. H5.
KEGG pathway hphz00770
Class: Metabolism > Metabolism of cofactors and vitamins
